AGORA2 Enterococcus faecalis B4018: Heme synthesis
Organism: Enterococcus faecalis B4018
7 reactions and 2 genes.

1. Ferrochelatase, Cytosol (FCLTc)
   Fe2+ + Protoporphyrin -> 2 proton + Protoheme  (cytosol)
   Genes: SQ7_RS12655

2. glutamate-1-semialdehyde aminotransferase (G1SAT), EC 5.4.3.8
   L-Glutamate 1-semialdehyde <-> 5-Amino-4-oxopentanoate  (cytosol)

3. Porphobilinogen Synthase (PPBNGS), EC 4.2.1.24
   2 5-Amino-4-oxopentanoate -> 2 Water + proton + Porphobilinogen  (cytosol)

4. Hydroxymethylbilane Synthase (HMBS), EC 2.5.1.61, 4.3.1.8
   Water + 4 Porphobilinogen -> Hydroxymethylbilane + 4 Ammonium  (cytosol)

5. Uroporphyrinogen-Iii Synthase (UPP3S), EC 4.2.1.75
   Hydroxymethylbilane -> Water + Uroporphyrinogen III  (cytosol)

6. Uroporphyrinogen Decarboxylase (Uroporphyrinogen Iii) (UPPDC1), EC 4.1.1.37
   4 proton + Uroporphyrinogen III -> 4 Carbon dioxide + Coproporphyrinogen III  (cytosol)

7. Coproporphyrinogen Oxidase (O2 Required) (CPPPGO), EC 1.3.3.3
   Coproporphyrinogen III + 2 proton + O2 -> 2 Carbon dioxide + 2 Water + Protoporphyrinogen IX  (cytosol)
   Genes: SQ7_RS09395

Genes: SQ7_RS09395, SQ7_RS12655